Escherichia coli str. K-12 substr. MG1655 merged with RP_model_1_1 (brsynth/rptools): metacyc:purine ribonucleosides degradation
Organism: Escherichia coli K-12
5 reactions and 3 genes.
The model file names no subsystems; reactions are grouped by the subsystem or pathway that their identifiers have in BiGG, VMH, KEGG or MetaCyc, so a group may be only a fragment of its pathway.

- adenine + alpha-D-ribose 1-phosphate ⇌ adenosine + phosphate in the cytoplasm. R44757C01 (EC 2.4.2.1), encoded by DEOD_ECOLI.
- H(+) + H2O + adenosine → NH4(+) + inosine in the cytoplasm. R973F82C0 (EC 3.5.4.4), encoded by ADD_ECOLI.
- hypoxanthine + alpha-D-ribose 1-phosphate ⇌ inosine + phosphate in the cytoplasm. R4EA4F2F7 (EC 2.4.2.1, 2.4.2.15), encoded by DEOD_ECOLI or XAPA_ECOLI.
- guanine + alpha-D-ribose 1-phosphate ⇌ guanosine + phosphate in the cytoplasm. R552B9837 (EC 2.4.2.1, 2.4.2.15), encoded by DEOD_ECOLI or XAPA_ECOLI.
- xanthine + alpha-D-ribose 1-phosphate ⇌ xanthosine + phosphate in the cytoplasm. RB5189393 (EC 2.4.2.-, 2.4.2.1), encoded by XAPA_ECOLI.